# Cardiolipin Biosynthesis CL(18:2(9Z,12Z)/22:6(4Z,7Z,10Z,13Z,16Z,19Z)/18:4(6Z,9Z,12Z,15Z)/16:0) (SMP0255805)

Organism: Homo sapiens
Category: Metabolite Pathway / Metabolic

## Summary
Cardiolipin (CL) is an important component of the inner mitochondrial membrane where it constitutes about 20% of the total lipid composition. It is essential for the optimal function of numerous enzymes that are involved in mitochondrial energy metabolism (Wikipedia). Cardiolipin biosynthesis occurs mainly in the mitochondria, but there also exists an alternative synthesis route for CDP-diacylglycerol that takes place in the endoplasmic reticulum. This second route may supplement this pathway. All membrane-localized enzymes are coloured dark green in the image. First, dihydroxyacetone phosphate (or glycerone phosphate) from glycolysis is used by the cytosolic enzyme glycerol-3-phosphate dehydrogenase [NAD(+)] to synthesize sn-glycerol 3-phosphate. Second, the mitochondrial outer membrane enzyme glycerol-3-phosphate acyltransferase esterifies an acyl-group to the sn-1 position of sn-glycerol 3-phosphate to form 1-acyl-sn-glycerol 3-phosphate (lysophosphatidic acid or LPA). Third, the enzyme 1-acyl-sn-glycerol-3-phosphate acyltransferase converts LPA into phosphatidic acid (PA or 1,2-diacyl-sn-glycerol 3-phosphate) by esterifying an acyl-group to the sn-2 position of the glycerol backbone. PA is then transferred to the inner mitochondrial membrane to continue cardiolipin synthesis. Fourth, magnesium-dependent phosphatidate cytidylyltransferase catalyzes the conversion of PA into CDP-diacylglycerol. Fifth, CDP-diacylglycerol--glycerol-3-phosphate 3-phosphatidyltransferase synthesizes phosphatidylglycerophosphate (PGP). Sixth, phosphatidylglycerophosphatase and protein-tyrosine phosphatase dephosphorylates PGP to form phosphatidylglycerol (PG). Last, cardiolipin synthase catalyzes the synthesis of cardiolipin by transferring a phosphatidyl group from a second CDP-diacylglycerol to PG. It requires a divalent metal cation cofactor.

## References
PMID 16678169, PMID 21173190, PMID 22409430, PMID 18238778, PMID 16460752, PMID 24549054, PMID 7772607, PMID 14702039, PMID 17974005